Transport reactions in Homo sapiens (part 8 of 21)
Subsystem of blankName (saracardoso/Metabolic_Models), a genome-scale metabolic model of Homo sapiens. It holds 4034 reactions and 586 genes.

- formate [cytosol] + retinoate [extracellular] => formate [extracellular] + retinoate [cytosol]. MAR06040, encoded by SLC16A8 or SLC16A6 or SLC16A7 or SLC16A3 or SLC16A1 or SLC16A4 or SLC16A5. PMID 12739169. Closed in the default model.
- formate [cytosol] => formate [mitochondria]. MAR04944, encoded by SLC19A1. PMID 11300510, 16171773, 18288723, 3768436, 911815. Closed in the default model.
- formate [cytosol] <=> formate [nucleus]. MAR08871, no gene assigned.
- formate [cytosol] <=> formate [endoplasmic reticulum]. MAR04942, encoded by SLC19A1. PMID 11300510, 16171773, 18288723, 3768436, 911815.
- 2-hydroxybutyrate [cytosol] + retinoate [extracellular] => 2-hydroxybutyrate [extracellular] + retinoate [cytosol]. MAR06013, encoded by SLC16A8 or SLC16A6 or SLC16A7 or SLC16A3 or SLC16A1 or SLC16A4 or SLC16A5. PMID 12739169. Closed in the default model.
- (R)-3-hydroxybutanoate [cytosol] + retinoate [extracellular] => (R)-3-hydroxybutanoate [extracellular] + retinoate [cytosol]. MAR06053, encoded by SLC16A8 or SLC16A6 or SLC16A7 or SLC16A3 or SLC16A1 or SLC16A4 or SLC16A5. PMID 12739169. Closed in the default model.
- acetate [cytosol] <=> acetate [mitochondria]. MAR05292, encoded by SLC16A12 or SLC16A9 or SLC16A13. PMID 11004451, 911815.
- acetate [peroxisome] <=> acetate [cytosol]. MAR09679, no gene assigned.
- acetate [cytosol] <=> acetate [Golgi apparatus]. MAR08496, encoded by SLC16A12 or SLC16A9 or SLC16A13.
- acetate [cytosol] + H+ [cytosol] => acetate [mitochondria] + H+ [mitochondria]. Acetate Mitochondrial Transport via Proton Symport (EC 2.1.1.4), no gene assigned. PMID 10198029, 15755952. Closed in the default model.
- Na+ [extracellular] + pyruvate [extracellular] => Na+ [cytosol] + pyruvate [cytosol]. Pyruvate Transport by Smct1, encoded by SLC5A8. Closed in the default model.
- (R)-3-hydroxybutanoate [cytosol] + H+ [cytosol] => (R)-3-hydroxybutanoate [mitochondria] + H+ [mitochondria]. MAR05016, encoded by SLC16A1. PMID 12739169, 18305372. Closed in the default model.
- (R)-3-hydroxybutanoate [mitochondria] + H+ [inner mitochondria] => (R)-3-hydroxybutanoate [cytosol] + H+ [mitochondria]. MAR05015, no gene assigned.
- L-2-aminoadipate [extracellular] <=> L-2-aminoadipate [cytosol]. Transport of L-2-Aminoadipate, no gene assigned.
- ATP [cytosol] + GSH [cytosol] + H2O [cytosol] => ADP [cytosol] + GSH [extracellular] + H+ [cytosol] + Pi [cytosol]. MAR05442, encoded by ABCC5.
- arachidonate [extracellular] + GSH [cytosol] + HCO3- [cytosol] => arachidonate [cytosol] + GSH [extracellular] + HCO3- [extracellular]. MAR06218, encoded by SLCO2A1. PMID 11076394, 11076396, 14579113. Closed in the default model.
- arachidonate [cytosol] + ATP [cytosol] + H2O [cytosol] => ADP [cytosol] + arachidonate [extracellular] + H+ [cytosol] + Pi [cytosol]. MAR00411, encoded by ABCA1. PMID 16858612. Closed in the default model.
- arachidonate [extracellular] => arachidonate [cytosol]. MAR00408, encoded by SLC27A6 or FABP3 or SLC27A1 or CD36 or SLC27A3 or FABP2 or FABP1 or FABP7 or FABP5 or SLC27A4 or FABP6 or FABP4 or FABP12 or FABP9. PMID 12883891, 12856180, 11023036, 1554704, 18021224, 4553030, 793184, 8725559, 8781017, 12739169. Closed in the default model.
- arachidonate [cytosol] <=> arachidonate [nucleus]. MAR00984, no gene assigned.
- arachidonate [cytosol] => arachidonate [endoplasmic reticulum]. Intracellular Transport, no gene assigned. Closed in the default model.
- arachidonate [cytosol] + ATP [cytosol] + H2O [cytosol] => ADP [cytosol] + arachidonate [peroxisome] + H+ [cytosol] + Pi [cytosol]. ATP-Binding Cassette (ABC) Tcdb:3.A.1.203.3, encoded by ABCD1. PMID 18619829.
- arachidonate [extracellular] + glutathionyl-leukotriene C4 [cytosol] + HCO3- [cytosol] => arachidonate [cytosol] + glutathionyl-leukotriene C4 [extracellular] + HCO3- [extracellular]. MAR06123, encoded by SLCO1B1. PMID 14579113, 11076396. Closed in the default model.
- arachidonate [extracellular] + HCO3- [cytosol] + S-glutathionyl-2-4-dinitrobenzene [cytosol] => arachidonate [cytosol] + HCO3- [extracellular] + S-glutathionyl-2-4-dinitrobenzene [extracellular]. MAR06124, encoded by SLCO1B1. PMID 14579113, 11076396. Closed in the default model.
- arachidonate [extracellular] + HCO3- [cytosol] + S-glutathionyl-ethacrynic acid [cytosol] => arachidonate [cytosol] + HCO3- [extracellular] + S-glutathionyl-ethacrynic acid [extracellular]. MAR06125, encoded by SLCO1B1. PMID 14579113, 11076396. Closed in the default model.
- arachidonate [extracellular] + Na+ [extracellular] => arachidonate [cytosol] + Na+ [cytosol]. MAR08943 (EC 6.2.1.-), encoded by SLC27A6 or SLC27A1 or SLC27A3 or SLC27A4. Closed in the default model.
- arachidonate [extracellular] + ATP [cytosol] + CoA [cytosol] => AMP [cytosol] + arachidonyl-CoA [cytosol] + PPi [cytosol]. Arachidonate (N-C18:1) Transport by FATP, encoded by SLC27A1 or SLC27A4.
- arachidonyl-CoA [cytosol] + ATP [cytosol] + H2O [cytosol] => ADP [cytosol] + arachidonyl-CoA [peroxisome] + H+ [cytosol] + Pi [cytosol]. MAR03014, encoded by IDH3G or PDZD4 or ABCD1 or SLC6A8 or PNCK or DUSP9 or SSR4 or SRPK3 or BCAP31 or PLXNB3 or L1CAM. PMID 18619829. Closed in the default model.
- arachidonyl-CoA [cytosol] => arachidonyl-CoA [peroxisome]. Fatty Acid Intracellular Transport (EC 2.3.1.21), no gene assigned. Closed in the default model.
- GSH [cytosol] + HCO3- [cytosol] + leukotriene A4 [extracellular] => GSH [extracellular] + HCO3- [extracellular] + leukotriene A4 [cytosol]. MAR06221, encoded by SLCO2A1. PMID 11076394, 11076396, 14579113. Closed in the default model.
- leukotriene A4 [cytosol] => leukotriene A4 [extracellular]. MAR06254, encoded by SLC22A10. PMID 12883891, 12856180, 11023036, 1554704, 18021224, 4553030, 793184, 8725559, 8781017, 12739169. Closed in the default model.
- glutathionyl-leukotriene C4 [cytosol] + HCO3- [cytosol] + leukotriene A4 [extracellular] => glutathionyl-leukotriene C4 [extracellular] + HCO3- [extracellular] + leukotriene A4 [cytosol]. MAR06148, encoded by SLCO1B1. PMID 14579113, 11076396. Closed in the default model.
- leukotriene A4 [cytosol] => leukotriene A4 [nucleus]. MAR01094, no gene assigned. Closed in the default model.
- leukotriene A4 [cytosol] <=> leukotriene A4 [endoplasmic reticulum]. MAR08914, no gene assigned.
- HCO3- [cytosol] + leukotriene A4 [extracellular] + S-glutathionyl-2-4-dinitrobenzene [cytosol] => HCO3- [extracellular] + leukotriene A4 [cytosol] + S-glutathionyl-2-4-dinitrobenzene [extracellular]. MAR06149, encoded by SLCO1B1. PMID 14579113, 11076396. Closed in the default model.
- HCO3- [cytosol] + leukotriene A4 [extracellular] + S-glutathionyl-ethacrynic acid [cytosol] => HCO3- [extracellular] + leukotriene A4 [cytosol] + S-glutathionyl-ethacrynic acid [extracellular]. MAR06150, encoded by SLCO1B1. PMID 14579113, 11076396. Closed in the default model.
- GSH [cytosol] + HCO3- [cytosol] + leukotriene B4 [extracellular] => GSH [extracellular] + HCO3- [extracellular] + leukotriene B4 [cytosol]. MAR06222, encoded by SLCO2A1. PMID 11076394, 11076396, 14579113. Closed in the default model.
- leukotriene B4 [cytosol] <=> leukotriene B4 [extracellular]. MAR06255, encoded by SLC22A10. PMID 12883891, 12856180, 11023036, 1554704, 18021224, 4553030, 793184, 8725559, 8781017, 12739169.
- glutathionyl-leukotriene C4 [cytosol] + HCO3- [cytosol] + leukotriene B4 [extracellular] => glutathionyl-leukotriene C4 [extracellular] + HCO3- [extracellular] + leukotriene B4 [cytosol]. MAR06151, encoded by SLCO1B1. PMID 14579113, 11076396. Closed in the default model.
- leukotriene B4 [cytosol] <=> leukotriene B4 [peroxisome]. MAR01104, no gene assigned.
- leukotriene B4 [cytosol] => leukotriene B4 [endoplasmic reticulum]. MAR08915, no gene assigned. Closed in the default model.
- HCO3- [cytosol] + leukotriene B4 [extracellular] + S-glutathionyl-2-4-dinitrobenzene [cytosol] => HCO3- [extracellular] + leukotriene B4 [cytosol] + S-glutathionyl-2-4-dinitrobenzene [extracellular]. MAR06152, encoded by SLCO1B1. PMID 14579113, 11076396. Closed in the default model.
- HCO3- [cytosol] + leukotriene B4 [extracellular] + S-glutathionyl-ethacrynic acid [cytosol] => HCO3- [extracellular] + leukotriene B4 [cytosol] + S-glutathionyl-ethacrynic acid [extracellular]. MAR06153, encoded by SLCO1B1. PMID 14579113, 11076396. Closed in the default model.
- GSH [cytosol] + HCO3- [cytosol] + leukotriene F4 [extracellular] => GSH [extracellular] + HCO3- [extracellular] + leukotriene F4 [cytosol]. MAR06223, encoded by SLCO2A1. PMID 11076394, 11076396, 14579113. Closed in the default model.
- leukotriene F4 [cytosol] <=> leukotriene F4 [extracellular]. MAR06256, encoded by SLC22A10. PMID 12883891, 12856180, 11023036, 1554704, 18021224, 4553030, 793184, 8725559, 8781017, 12739169.
- glutathionyl-leukotriene C4 [cytosol] + HCO3- [cytosol] + leukotriene F4 [extracellular] => glutathionyl-leukotriene C4 [extracellular] + HCO3- [extracellular] + leukotriene F4 [cytosol]. MAR06157, encoded by SLCO1B1. PMID 14579113, 11076396. Closed in the default model.
- HCO3- [cytosol] + leukotriene F4 [extracellular] + S-glutathionyl-2-4-dinitrobenzene [cytosol] => HCO3- [extracellular] + leukotriene F4 [cytosol] + S-glutathionyl-2-4-dinitrobenzene [extracellular]. MAR06158, encoded by SLCO1B1. PMID 14579113, 11076396. Closed in the default model.
- HCO3- [cytosol] + leukotriene F4 [extracellular] + S-glutathionyl-ethacrynic acid [cytosol] => HCO3- [extracellular] + leukotriene F4 [cytosol] + S-glutathionyl-ethacrynic acid [extracellular]. MAR06159, encoded by SLCO1B1. PMID 14579113, 11076396. Closed in the default model.
- GSH [cytosol] + HCO3- [cytosol] + prostaglandin B1 [extracellular] => GSH [extracellular] + HCO3- [extracellular] + prostaglandin B1 [cytosol]. MAR06226, encoded by SLCO2A1. PMID 11076394, 11076396, 14579113. Closed in the default model.
- prostaglandin B1 [cytosol] => prostaglandin B1 [extracellular]. MAR06261, encoded by SLC22A10. PMID 12883891, 12856180, 11023036, 1554704, 18021224, 4553030, 793184, 8725559, 8781017, 12739169. Closed in the default model.
- glutathionyl-leukotriene C4 [cytosol] + HCO3- [cytosol] + prostaglandin B1 [extracellular] => glutathionyl-leukotriene C4 [extracellular] + HCO3- [extracellular] + prostaglandin B1 [cytosol]. MAR06169, encoded by SLCO1B1. PMID 14579113, 11076396. Closed in the default model.
- HCO3- [cytosol] + prostaglandin B1 [extracellular] + S-glutathionyl-2-4-dinitrobenzene [cytosol] => HCO3- [extracellular] + prostaglandin B1 [cytosol] + S-glutathionyl-2-4-dinitrobenzene [extracellular]. MAR06170, encoded by SLCO1B1. PMID 14579113, 11076396. Closed in the default model.
- HCO3- [cytosol] + prostaglandin B1 [extracellular] + S-glutathionyl-ethacrynic acid [cytosol] => HCO3- [extracellular] + prostaglandin B1 [cytosol] + S-glutathionyl-ethacrynic acid [extracellular]. MAR06171, encoded by SLCO1B1. PMID 14579113, 11076396. Closed in the default model.
- GSH [cytosol] + HCO3- [cytosol] + prostaglandin B2 [extracellular] => GSH [extracellular] + HCO3- [extracellular] + prostaglandin B2 [cytosol]. MAR06227, encoded by SLCO2A1. PMID 11076394, 11076396, 14579113. Closed in the default model.
- prostaglandin B2 [cytosol] <=> prostaglandin B2 [extracellular]. MAR06262, encoded by SLC22A10. PMID 12883891, 12856180, 11023036, 1554704, 18021224, 4553030, 793184, 8725559, 8781017, 12739169.
- glutathionyl-leukotriene C4 [cytosol] + HCO3- [cytosol] + prostaglandin B2 [extracellular] => glutathionyl-leukotriene C4 [extracellular] + HCO3- [extracellular] + prostaglandin B2 [cytosol]. MAR06172, encoded by SLCO1B1. PMID 14579113, 11076396. Closed in the default model.
- HCO3- [cytosol] + prostaglandin B2 [extracellular] + S-glutathionyl-2-4-dinitrobenzene [cytosol] => HCO3- [extracellular] + prostaglandin B2 [cytosol] + S-glutathionyl-2-4-dinitrobenzene [extracellular]. MAR06173, encoded by SLCO1B1. PMID 14579113, 11076396. Closed in the default model.
- HCO3- [cytosol] + prostaglandin B2 [extracellular] + S-glutathionyl-ethacrynic acid [cytosol] => HCO3- [extracellular] + prostaglandin B2 [cytosol] + S-glutathionyl-ethacrynic acid [extracellular]. MAR06174, encoded by SLCO1B1. PMID 14579113, 11076396. Closed in the default model.
- GSH [cytosol] + HCO3- [cytosol] + prostaglandin C1 [extracellular] => GSH [extracellular] + HCO3- [extracellular] + prostaglandin C1 [cytosol]. MAR06228, encoded by SLCO2A1. PMID 11076394, 11076396, 14579113. Closed in the default model.
- prostaglandin C1 [cytosol] => prostaglandin C1 [extracellular]. MAR06263, encoded by SLC22A10. PMID 12883891, 12856180, 11023036, 1554704, 18021224, 4553030, 793184, 8725559, 8781017, 12739169. Closed in the default model.
- glutathionyl-leukotriene C4 [cytosol] + HCO3- [cytosol] + prostaglandin C1 [extracellular] => glutathionyl-leukotriene C4 [extracellular] + HCO3- [extracellular] + prostaglandin C1 [cytosol]. MAR06175, encoded by SLCO1B1. PMID 14579113, 11076396. Closed in the default model.
- HCO3- [cytosol] + prostaglandin C1 [extracellular] + S-glutathionyl-2-4-dinitrobenzene [cytosol] => HCO3- [extracellular] + prostaglandin C1 [cytosol] + S-glutathionyl-2-4-dinitrobenzene [extracellular]. MAR06176, encoded by SLCO1B1. PMID 14579113, 11076396. Closed in the default model.
- HCO3- [cytosol] + prostaglandin C1 [extracellular] + S-glutathionyl-ethacrynic acid [cytosol] => HCO3- [extracellular] + prostaglandin C1 [cytosol] + S-glutathionyl-ethacrynic acid [extracellular]. MAR06177, encoded by SLCO1B1. PMID 14579113, 11076396. Closed in the default model.
- GSH [cytosol] + HCO3- [cytosol] + prostaglandin C2 [extracellular] => GSH [extracellular] + HCO3- [extracellular] + prostaglandin C2 [cytosol]. MAR06229, encoded by SLCO2A1. PMID 11076394, 11076396, 14579113. Closed in the default model.
- prostaglandin C2 [cytosol] => prostaglandin C2 [extracellular]. MAR06264, encoded by SLC22A10. PMID 12883891, 12856180, 11023036, 1554704, 18021224, 4553030, 793184, 8725559, 8781017, 12739169. Closed in the default model.
- glutathionyl-leukotriene C4 [cytosol] + HCO3- [cytosol] + prostaglandin C2 [extracellular] => glutathionyl-leukotriene C4 [extracellular] + HCO3- [extracellular] + prostaglandin C2 [cytosol]. MAR06178, encoded by SLCO1B1. PMID 14579113, 11076396. Closed in the default model.
- HCO3- [cytosol] + prostaglandin C2 [extracellular] + S-glutathionyl-2-4-dinitrobenzene [cytosol] => HCO3- [extracellular] + prostaglandin C2 [cytosol] + S-glutathionyl-2-4-dinitrobenzene [extracellular]. MAR06179, encoded by SLCO1B1. PMID 14579113, 11076396. Closed in the default model.
- HCO3- [cytosol] + prostaglandin C2 [extracellular] + S-glutathionyl-ethacrynic acid [cytosol] => HCO3- [extracellular] + prostaglandin C2 [cytosol] + S-glutathionyl-ethacrynic acid [extracellular]. MAR06180, encoded by SLCO1B1. PMID 14579113, 11076396. Closed in the default model.
- GSH [cytosol] + HCO3- [cytosol] + prostaglandin D1 [extracellular] => GSH [extracellular] + HCO3- [extracellular] + prostaglandin D1 [cytosol]. MAR06230, encoded by SLCO2A1. PMID 11076394, 11076396, 14579113. Closed in the default model.
- prostaglandin D1 [cytosol] => prostaglandin D1 [extracellular]. MAR06265, encoded by SLC22A10. PMID 12883891, 12856180, 11023036, 1554704, 18021224, 4553030, 793184, 8725559, 8781017, 12739169. Closed in the default model.
- glutathionyl-leukotriene C4 [cytosol] + HCO3- [cytosol] + prostaglandin D1 [extracellular] => glutathionyl-leukotriene C4 [extracellular] + HCO3- [extracellular] + prostaglandin D1 [cytosol]. MAR06181, encoded by SLCO1B1. PMID 14579113, 11076396. Closed in the default model.
- HCO3- [cytosol] + prostaglandin D1 [extracellular] + S-glutathionyl-2-4-dinitrobenzene [cytosol] => HCO3- [extracellular] + prostaglandin D1 [cytosol] + S-glutathionyl-2-4-dinitrobenzene [extracellular]. MAR06182, encoded by SLCO1B1. PMID 14579113, 11076396. Closed in the default model.
- HCO3- [cytosol] + prostaglandin D1 [extracellular] + S-glutathionyl-ethacrynic acid [cytosol] => HCO3- [extracellular] + prostaglandin D1 [cytosol] + S-glutathionyl-ethacrynic acid [extracellular]. MAR06183, encoded by SLCO1B1. PMID 14579113, 11076396. Closed in the default model.
- GSH [cytosol] + HCO3- [cytosol] + prostaglandin D3 [extracellular] => GSH [extracellular] + HCO3- [extracellular] + prostaglandin D3 [cytosol]. MAR06232, encoded by SLCO2A1. PMID 11076394, 11076396, 14579113. Closed in the default model.
- prostaglandin D3 [cytosol] => prostaglandin D3 [extracellular]. MAR06267, encoded by SLC22A10. PMID 12883891, 12856180, 11023036, 1554704, 18021224, 4553030, 793184, 8725559, 8781017, 12739169. Closed in the default model.
- glutathionyl-leukotriene C4 [cytosol] + HCO3- [cytosol] + prostaglandin D3 [extracellular] => glutathionyl-leukotriene C4 [extracellular] + HCO3- [extracellular] + prostaglandin D3 [cytosol]. MAR06187, encoded by SLCO1B1. PMID 14579113, 11076396. Closed in the default model.
- HCO3- [cytosol] + prostaglandin D3 [extracellular] + S-glutathionyl-2-4-dinitrobenzene [cytosol] => HCO3- [extracellular] + prostaglandin D3 [cytosol] + S-glutathionyl-2-4-dinitrobenzene [extracellular]. MAR06188, encoded by SLCO1B1. PMID 14579113, 11076396. Closed in the default model.
- HCO3- [cytosol] + prostaglandin D3 [extracellular] + S-glutathionyl-ethacrynic acid [cytosol] => HCO3- [extracellular] + prostaglandin D3 [cytosol] + S-glutathionyl-ethacrynic acid [extracellular]. MAR06189, encoded by SLCO1B1. PMID 14579113, 11076396. Closed in the default model.
- GSH [cytosol] + HCO3- [cytosol] + prostaglandin F2alpha [extracellular] => GSH [extracellular] + HCO3- [extracellular] + prostaglandin F2alpha [cytosol]. MAR06236, encoded by SLCO2A1. PMID 11076394, 11076396, 14579113. Closed in the default model.
- GSH [cytosol] + HCO3- [cytosol] + prostaglandin F2beta [extracellular] => GSH [extracellular] + HCO3- [extracellular] + prostaglandin F2beta [cytosol]. MAR06237, encoded by SLCO2A1. PMID 11076394, 11076396, 14579113. Closed in the default model.
- prostaglandin F2beta [cytosol] => prostaglandin F2beta [extracellular]. MAR06271, encoded by SLC22A10. PMID 12883891, 12856180, 11023036, 1554704, 18021224, 4553030, 793184, 8725559, 8781017, 12739169. Closed in the default model.
- glutathionyl-leukotriene C4 [cytosol] + HCO3- [cytosol] + prostaglandin F2beta [extracellular] => glutathionyl-leukotriene C4 [extracellular] + HCO3- [extracellular] + prostaglandin F2beta [cytosol]. MAR06202, encoded by SLCO1B1. PMID 14579113, 11076396. Closed in the default model.
- HCO3- [cytosol] + prostaglandin F2beta [extracellular] + S-glutathionyl-2-4-dinitrobenzene [cytosol] => HCO3- [extracellular] + prostaglandin F2beta [cytosol] + S-glutathionyl-2-4-dinitrobenzene [extracellular]. MAR06203, encoded by SLCO1B1. PMID 14579113, 11076396. Closed in the default model.
- HCO3- [cytosol] + prostaglandin F2beta [extracellular] + S-glutathionyl-ethacrynic acid [cytosol] => HCO3- [extracellular] + prostaglandin F2beta [cytosol] + S-glutathionyl-ethacrynic acid [extracellular]. MAR06204, encoded by SLCO1B1. PMID 14579113, 11076396. Closed in the default model.
- GSH [cytosol] + HCO3- [cytosol] + prostaglandin G2 [extracellular] => GSH [extracellular] + HCO3- [extracellular] + prostaglandin G2 [cytosol]. MAR06238, encoded by SLCO2A1. PMID 11076394, 11076396, 14579113. Closed in the default model.
- prostaglandin G2 [cytosol] => prostaglandin G2 [extracellular]. MAR06272, encoded by SLC22A10. PMID 12883891, 12856180, 11023036, 1554704, 18021224, 4553030, 793184, 8725559, 8781017, 12739169. Closed in the default model.
- glutathionyl-leukotriene C4 [cytosol] + HCO3- [cytosol] + prostaglandin G2 [extracellular] => glutathionyl-leukotriene C4 [extracellular] + HCO3- [extracellular] + prostaglandin G2 [cytosol]. MAR06205, encoded by SLCO1B1. PMID 14579113, 11076396. Closed in the default model.
- prostaglandin G2 [cytosol] => prostaglandin G2 [endoplasmic reticulum]. MAR01306, no gene assigned. Closed in the default model.
- HCO3- [cytosol] + prostaglandin G2 [extracellular] + S-glutathionyl-2-4-dinitrobenzene [cytosol] => HCO3- [extracellular] + prostaglandin G2 [cytosol] + S-glutathionyl-2-4-dinitrobenzene [extracellular]. MAR06206, encoded by SLCO1B1. PMID 14579113, 11076396. Closed in the default model.
- HCO3- [cytosol] + prostaglandin G2 [extracellular] + S-glutathionyl-ethacrynic acid [cytosol] => HCO3- [extracellular] + prostaglandin G2 [cytosol] + S-glutathionyl-ethacrynic acid [extracellular]. MAR06207, encoded by SLCO1B1. PMID 14579113, 11076396. Closed in the default model.
- GSH [cytosol] + HCO3- [cytosol] + prostaglandin H2 [extracellular] => GSH [extracellular] + HCO3- [extracellular] + prostaglandin H2 [cytosol]. MAR06239, encoded by SLCO2A1. PMID 11076394, 11076396, 14579113. Closed in the default model.
- prostaglandin H2 [cytosol] => prostaglandin H2 [extracellular]. MAR06273, encoded by SLC22A10. PMID 12883891, 12856180, 11023036, 1554704, 18021224, 4553030, 793184, 8725559, 8781017, 12739169. Closed in the default model.
- glutathionyl-leukotriene C4 [cytosol] + HCO3- [cytosol] + prostaglandin H2 [extracellular] => glutathionyl-leukotriene C4 [extracellular] + HCO3- [extracellular] + prostaglandin H2 [cytosol]. MAR06208, encoded by SLCO1B1. PMID 14579113, 11076396. Closed in the default model.
- prostaglandin H2 [cytosol] <=> prostaglandin H2 [endoplasmic reticulum]. MAR01311, no gene assigned.
- HCO3- [cytosol] + prostaglandin H2 [extracellular] + S-glutathionyl-2-4-dinitrobenzene [cytosol] => HCO3- [extracellular] + prostaglandin H2 [cytosol] + S-glutathionyl-2-4-dinitrobenzene [extracellular]. MAR06209, encoded by SLCO1B1. PMID 14579113, 11076396. Closed in the default model.
- HCO3- [cytosol] + prostaglandin H2 [extracellular] + S-glutathionyl-ethacrynic acid [cytosol] => HCO3- [extracellular] + prostaglandin H2 [cytosol] + S-glutathionyl-ethacrynic acid [extracellular]. MAR06210, encoded by SLCO1B1. PMID 14579113, 11076396. Closed in the default model.
- HCO3- [cytosol] + prostaglandin H2 [extracellular] => HCO3- [extracellular] + prostaglandin H2 [cytosol]. MAR08936, encoded by SLCO2A1. Closed in the default model.
- GSH [cytosol] + HCO3- [cytosol] + prostaglandin I2 [extracellular] => GSH [extracellular] + HCO3- [extracellular] + prostaglandin I2 [cytosol]. MAR06240, encoded by SLCO2A1. PMID 11076394, 11076396, 14579113. Closed in the default model.
- prostaglandin I2 [cytosol] => prostaglandin I2 [extracellular]. MAR06274, encoded by SLC22A10. PMID 12883891, 12856180, 11023036, 1554704, 18021224, 4553030, 793184, 8725559, 8781017, 12739169. Closed in the default model.
- glutathionyl-leukotriene C4 [cytosol] + HCO3- [cytosol] + prostaglandin I2 [extracellular] => glutathionyl-leukotriene C4 [extracellular] + HCO3- [extracellular] + prostaglandin I2 [cytosol]. MAR06211, encoded by SLCO1B1. PMID 14579113, 11076396. Closed in the default model.
- prostaglandin I2 [cytosol] => prostaglandin I2 [endoplasmic reticulum]. MAR01309, no gene assigned. Closed in the default model.
- prostaglandin I2 => 15-Keto-Prostaglandin F2A in the cytosol. Formation of Prostaglandin I2, no gene assigned. PMID 21962087. Closed in the default model.
- HCO3- [cytosol] + prostaglandin I2 [extracellular] + S-glutathionyl-2-4-dinitrobenzene [cytosol] => HCO3- [extracellular] + prostaglandin I2 [cytosol] + S-glutathionyl-2-4-dinitrobenzene [extracellular]. MAR06212, encoded by SLCO1B1. PMID 14579113, 11076396. Closed in the default model.
- HCO3- [cytosol] + prostaglandin I2 [extracellular] + S-glutathionyl-ethacrynic acid [cytosol] => HCO3- [extracellular] + prostaglandin I2 [cytosol] + S-glutathionyl-ethacrynic acid [extracellular]. MAR06213, encoded by SLCO1B1. PMID 14579113, 11076396. Closed in the default model.
- HCO3- [cytosol] + prostaglandin I2 [extracellular] => HCO3- [extracellular] + prostaglandin I2 [cytosol]. MAR08937, no gene assigned. Closed in the default model.
- GSH [cytosol] + Pi [mitochondria] => GSH [mitochondria] + Pi [cytosol]. MAR04940, encoded by SLC25A10. PMID 15845418, 16600197, 9639574. Closed in the default model.
- GSH [cytosol] => GSH [peroxisome]. MAR09014, no gene assigned.
- GSH [cytosol] <=> GSH [endoplasmic reticulum]. MAR01035, no gene assigned.
- GSH [cytosol] => GSH [extracellular]. Utilized Transport (EC 1.8.1.9), no gene assigned. PMID 15845416. Closed in the default model.
- GSH [cytosol] + HCO3- [cytosol] + 10-HETE [extracellular] => 10-HETE [cytosol] + GSH [extracellular] + HCO3- [extracellular]. Resistance-Nodulation-Cell Division (Rnd) Tcdb:2.A.60.1.2, encoded by SLCO2A1. PMID 11076394, 11076396, 14579113. Closed in the default model.
- 10-HETE [cytosol] + ATP [cytosol] + H2O [cytosol] => ADP [cytosol] + H+ [cytosol] + Pi [cytosol] + 10-HETE [extracellular]. Transport of W-Hydroxyl Arachidonic Acid, Active Transport, no gene assigned. PMID 24653705, 9831619, 5555776, 23104810. Closed in the default model.
- glutathionyl-leukotriene C4 [cytosol] + HCO3- [cytosol] + 10-HETE [extracellular] => 10-HETE [cytosol] + glutathionyl-leukotriene C4 [extracellular] + HCO3- [extracellular]. Resistance-Nodulation-Cell Division (Rnd) Tcdb:2.A.60.1.5, encoded by SLCO1B1. PMID 11076396, 14579113. Closed in the default model.
- 10-HETE [cytosol] => 10-HETE [extracellular]. Transport of W-Hydroxyl Arachidonic Acid, Diffusion, no gene assigned. Closed in the default model.
- HCO3- [cytosol] + S-glutathionyl-2-4-dinitrobenzene [cytosol] + 10-HETE [extracellular] => 10-HETE [cytosol] + HCO3- [extracellular] + S-glutathionyl-2-4-dinitrobenzene [extracellular]. Resistance-Nodulation-Cell Division (Rnd) Tcdb:2.A.60.1.5, encoded by SLCO1B1. PMID 11076396, 14579113. Closed in the default model.
- HCO3- [cytosol] + S-glutathionyl-ethacrynic acid [cytosol] + 10-HETE [extracellular] => 10-HETE [cytosol] + HCO3- [extracellular] + S-glutathionyl-ethacrynic acid [extracellular]. Resistance-Nodulation-Cell Division (Rnd) Tcdb:2.A.60.1.5, encoded by SLCO1B1. PMID 11076396, 14579113. Closed in the default model.
- 10-HETE [extracellular] => 10-HETE [cytosol]. Organic Anion Transporter 5 Utilized Transport, encoded by SLC22A10. PMID 11023036, 12739169, 12856180, 12883891, 1554704, 18021224, 4553030, 793184, 8725559, 8781017. Closed in the default model.
- leukotriene E4 [cytosol] => leukotriene E4 [extracellular]. MAR01086, encoded by SLC22A10. PMID 12883891, 12856180, 11023036, 1554704, 18021224, 4553030, 793184, 8725559, 8781017, 12739169. Closed in the default model.
- glutathionyl-leukotriene C4 [cytosol] + HCO3- [cytosol] + leukotriene E4 [extracellular] => glutathionyl-leukotriene C4 [extracellular] + HCO3- [extracellular] + leukotriene E4 [cytosol]. MAR06154, encoded by SLCO1B1. PMID 14579113, 11076396. Closed in the default model.
- leukotriene E4 [cytosol] => leukotriene E4 [peroxisome]. MAR01286, no gene assigned.
- leukotriene E4 [cytosol] <=> leukotriene E4 [nucleus]. MAR01089, no gene assigned.
- HCO3- [cytosol] + leukotriene E4 [extracellular] + S-glutathionyl-2-4-dinitrobenzene [cytosol] => HCO3- [extracellular] + leukotriene E4 [cytosol] + S-glutathionyl-2-4-dinitrobenzene [extracellular]. MAR06155, encoded by SLCO1B1. PMID 14579113, 11076396. Closed in the default model.
- HCO3- [cytosol] + leukotriene E4 [extracellular] + S-glutathionyl-ethacrynic acid [cytosol] => HCO3- [extracellular] + leukotriene E4 [cytosol] + S-glutathionyl-ethacrynic acid [extracellular]. MAR06156, encoded by SLCO1B1. PMID 14579113, 11076396. Closed in the default model.
- ATP [cytosol] + glutathionyl-leukotriene C4 [cytosol] + H2O [cytosol] => ADP [cytosol] + glutathionyl-leukotriene C4 [extracellular] + H+ [cytosol] + Pi [cytosol]. MAR05443, encoded by ABCC5.
- glutathionyl-leukotriene C4 [cytosol] + HCO3- [cytosol] + reverse triiodthyronine [extracellular] => glutathionyl-leukotriene C4 [extracellular] + HCO3- [extracellular] + reverse triiodthyronine [cytosol]. MAR06117, encoded by SLCO1A2 and SLCO1B3. PMID 14579113, 11076396. Closed in the default model.
- reverse triiodthyronine [cytosol] => reverse triiodthyronine [extracellular]. MAR06257, encoded by SLCO4A1 or SLCO1B1 or SLCO1C1. PMID 12883891, 12856180, 11023036, 1554704, 18021224, 4553030, 793184, 8725559, 8781017, 12739169. Closed in the default model.
- HCO3- [cytosol] + reverse triiodthyronine [extracellular] + S-glutathionyl-2-4-dinitrobenzene [cytosol] => HCO3- [extracellular] + reverse triiodthyronine [cytosol] + S-glutathionyl-2-4-dinitrobenzene [extracellular]. MAR06118, encoded by SLCO1A2 and SLCO1B3. PMID 14579113, 11076396. Closed in the default model.
- HCO3- [cytosol] + reverse triiodthyronine [extracellular] + S-glutathionyl-ethacrynic acid [cytosol] => HCO3- [extracellular] + reverse triiodthyronine [cytosol] + S-glutathionyl-ethacrynic acid [extracellular]. MAR06119, encoded by SLCO1A2 and SLCO1B3. PMID 14579113, 11076396. Closed in the default model.
- glutathionyl-leukotriene C4 [cytosol] + HCO3- [cytosol] + prostaglandin D2 [extracellular] => glutathionyl-leukotriene C4 [extracellular] + HCO3- [extracellular] + prostaglandin D2 [cytosol]. MAR06184, encoded by SLCO1B1. PMID 14579113, 11076396. Closed in the default model.
- glutathionyl-leukotriene C4 [cytosol] + HCO3- [cytosol] + prostaglandin F2alpha [extracellular] => glutathionyl-leukotriene C4 [extracellular] + HCO3- [extracellular] + prostaglandin F2alpha [cytosol]. MAR06199, encoded by SLCO1B1. PMID 14579113, 11076396. Closed in the default model.
- glutathionyl-leukotriene C4 [cytosol] + HCO3- [cytosol] + Chenodeoxycholate [extracellular] => glutathionyl-leukotriene C4 [extracellular] + HCO3- [extracellular] + Chenodeoxycholate [cytosol]. Resistance-Nodulation-Cell Division (Rnd) Tcdb:2.A.60.1.14, encoded by SLCO1A2. PMID 11076394, 11076396, 14579113. Closed in the default model.
- ATP [cytosol] + H2O [cytosol] + Chenodeoxycholate [cytosol] => ADP [cytosol] + H+ [cytosol] + Pi [cytosol] + Chenodeoxycholate [extracellular]. ATP-Binding Cassette (ABC) Tcdb:3.A.1.208.2, encoded by ABCC2. PMID 14716480, 15209530, 15297262. Closed in the default model.
- 2 Na+ [extracellular] + Chenodeoxycholate [extracellular] => 2 Na+ [cytosol] + Chenodeoxycholate [cytosol]. Glycoside-Pentoside-Hexuronide (Gph):Cation Symporter Tcdb:2.A.28.1.1, encoded by SLC10A1. PMID 11076396, 11819755, 17404808, 6384004. Closed in the default model.
- Chenodeoxycholate [cytosol] => Chenodeoxycholate [endoplasmic reticulum]. Facilitated Diffusion, no gene assigned. PMID 15975683. Closed in the default model.
- PAPS + Chenodeoxycholate => H+ + PAP + sulfochenodeoxycholate in the cytosol. Formation of Sulfochenodeoxycholate, encoded by SULT2A1. PMID 19131563, 16949895. Closed in the default model.
- HCO3- [cytosol] + S-glutathionyl-2-4-dinitrobenzene [cytosol] + Chenodeoxycholate [extracellular] => HCO3- [extracellular] + S-glutathionyl-2-4-dinitrobenzene [extracellular] + Chenodeoxycholate [cytosol]. Resistance-Nodulation-Cell Division (Rnd) Tcdb:2.A.60.1.14, encoded by SLCO1A2. PMID 11076394, 11076396, 14579113.
- HCO3- [cytosol] + S-glutathionyl-ethacrynic acid [cytosol] + Chenodeoxycholate [extracellular] => HCO3- [extracellular] + S-glutathionyl-ethacrynic acid [extracellular] + Chenodeoxycholate [cytosol]. Resistance-Nodulation-Cell Division (Rnd) Tcdb:2.A.60.1.14, encoded by SLCO1A2. PMID 11076394, 11076396, 14579113. Closed in the default model.
- bilirubin-bisglucuronoside [extracellular] + HCO3- [cytosol] + S-glutathionyl-ethacrynic acid [cytosol] => bilirubin-bisglucuronoside [cytosol] + HCO3- [extracellular] + S-glutathionyl-ethacrynic acid [extracellular]. MAR06138, encoded by SLCO1B1. PMID 14579113, 11076396. Closed in the default model.
- bilirubin-bisglucuronoside [extracellular] + HCO3- [cytosol] => bilirubin-bisglucuronoside [cytosol] + HCO3- [extracellular]. MAR08631, encoded by SLCO1B1. Closed in the default model.
- cholate [extracellular] + 2 Na+ [extracellular] => cholate [cytosol] + 2 Na+ [cytosol]. MAR08660, encoded by SLC10A1 or SLC10A2. Closed in the default model.
- cholate [mitochondria] => cholate [cytosol]. MAR01666 (EC 6.2.1.7), encoded by SLC27A5 or SLC27A2. PMID 12543708.
- 5beta-cholestane-3alpha,7alpha-diol [cytosol] => 5beta-cholestane-3alpha,7alpha-diol [mitochondria]. MAR01679, no gene assigned. PMID 12543708. Closed in the default model.
- 3alpha,7alpha-dihydroxy-5beta-cholestanate [cytosol] => 3alpha,7alpha-dihydroxy-5beta-cholestanate [mitochondria]. MAR01694 (EC 2.3.1.176, 2.3.1.16), encoded by ACAA1 or HADHB or MYO5B or ACAA2. PMID 12543708. Closed in the default model.
- 3alpha,7alpha-dihydroxy-5beta-cholestanate [mitochondria] => 3alpha,7alpha-dihydroxy-5beta-cholestanate [peroxisome]. Lipid, Flip-Flop Intracellular Transport (EC 4.1.1.34), no gene assigned. PMID 12840657. Closed in the default model.
- 3alpha,7alpha-dihydroxy-5beta-cholestanate [cytosol] <=> 3alpha,7alpha-dihydroxy-5beta-cholestanate [endoplasmic reticulum]. MAR01695, no gene assigned. PMID 12543708.
- 3alpha,7alpha-dihydroxy-5beta-cholestanate [cytosol] + ATP [cytosol] + H2O [cytosol] => 3alpha,7alpha-dihydroxy-5beta-cholestanate [peroxisome] + ADP [cytosol] + H+ [cytosol] + Pi [cytosol]. MAR01696, encoded by ABCD3. PMID 17173541.
- 25(R)DHCA-CoA [cytosol] <=> 25(R)DHCA-CoA [peroxisome]. MAR01701, no gene assigned. PMID 12543708.
- 25(R)DHCA-CoA [endoplasmic reticulum] + 2 ATP [endoplasmic reticulum] + 2 H2O [endoplasmic reticulum] => 25(R)DHCA-CoA [peroxisome] + 2 ADP [endoplasmic reticulum] + 2 H+ [endoplasmic reticulum] + 2 Pi [endoplasmic reticulum]. MAR01702, no gene assigned. PMID 12543708, 17034878. Closed in the default model.
- chenodeoxycholoyl-CoA [cytosol] <=> chenodeoxycholoyl-CoA [peroxisome]. MAR01717, no gene assigned. PMID 10884298, 6469982.
- chenodeoxycholoyl-CoA [cytosol] <=> chenodeoxycholoyl-CoA [endoplasmic reticulum]. MAR01725, no gene assigned. PMID 10884298, 6469982.
- 5beta-cholestan-3alpha,7alpha,12alpha,24(S)-tetrol [cytosol] => 5beta-cholestan-3alpha,7alpha,12alpha,24(S)-tetrol [mitochondria]. MAR01744, no gene assigned. PMID 12543708.
- 5beta-cholestan-3alpha,7alpha,24(S)-triol [cytosol] => 5beta-cholestan-3alpha,7alpha,24(S)-triol [mitochondria]. MAR01745, no gene assigned. PMID 12543708.
- tetraHCA [mitochondria] => tetraHCA [cytosol]. MAR01752, no gene assigned. PMID 12543708.
- 3,7,24THCA [mitochondria] => 3,7,24THCA [cytosol]. MAR01753, no gene assigned. PMID 12543708.
- 25(R)TetraHCA-CoA [cytosol] => 25(R)TetraHCA-CoA [peroxisome]. MAR01758, no gene assigned. PMID 12543708.
- 3,7,24THCA-CoA [cytosol] => 3,7,24THCA-CoA [peroxisome]. MAR01759, no gene assigned. PMID 12543708.
- 27-hydroxycholesterol [cytosol] => 27-hydroxycholesterol [mitochondria]. MAR01764, no gene assigned. Closed in the default model.
- 5beta-cholestane-3alpha,7alpha,12alpha,26-tetrol [cytosol] => 5beta-cholestane-3alpha,7alpha,12alpha,26-tetrol [mitochondria]. MAR01772, no gene assigned. PMID 12543708. Closed in the default model.
- 5beta-cholestane-3alpha,7alpha,26-triol [cytosol] => 5beta-cholestane-3alpha,7alpha,26-triol [mitochondria]. MAR01774, no gene assigned. PMID 12543708. Closed in the default model.
- chenodiol [cytosol] <=> chenodiol [endoplasmic reticulum]. MAR01854, no gene assigned. PMID 15975683.
- 2 ATP [peroxisome] + 2 H2O [peroxisome] + taurocholate [peroxisome] => 2 ADP [peroxisome] + 2 H+ [peroxisome] + 2 Pi [peroxisome] + taurocholate [extracellular]. MAR01857, no gene assigned. PMID 12663868, 14716480, 15209530, 15297262, 1599411, 17416343, 9068608. Closed in the default model.
- Na+ [extracellular] + taurocholate [extracellular] => Na+ [cytosol] + taurocholate [cytosol]. MAR01855, encoded by SLC10A1. PMID 6469982. Closed in the default model.
- taurocholate [extracellular] => taurocholate [cytosol]. Bile Acid Intracellular Transport (EC 6.2.1.5), no gene assigned. Closed in the default model.
- ATP [cytosol] + H2O [cytosol] + taurocholate [extracellular] => ADP [cytosol] + H+ [cytosol] + Pi [cytosol] + taurocholate [cytosol]. Bile Acid Transport by ABCa8, encoded by ABCA8. Closed in the default model.
- 2 ATP [peroxisome] + 2 H2O [peroxisome] + taurochenodeoxycholate [peroxisome] => 2 ADP [peroxisome] + 2 H+ [peroxisome] + 2 Pi [peroxisome] + taurochenodeoxycholate [extracellular]. MAR01861, no gene assigned. PMID 15297262, 17416343. Closed in the default model.
- taurochenodeoxycholate [extracellular] => taurochenodeoxycholate [cytosol]. Bile Acid Intracellular Transport (EC 4.2.1.17), no gene assigned. Closed in the default model.
- NADH [mitochondria] + NADP+ [mitochondria] + H+ [inner mitochondria] => H+ [mitochondria] + NAD+ [mitochondria] + NADPH [mitochondria]. MAR04271 (EC 1.6.1.1, 1.6.1.2), encoded by NNT. PMID 10216162, 12223207. Closed in the default model.
- 1-acylglycerol-chylomicron pool [extracellular] => 1-acylglycerol-chylomicron pool [cytosol]. MAR00004, no gene assigned. Closed in the default model.